One subsystem of Path2Models BMID000000141207, a genome-scale metabolic model of Prochlorococcus marinus subsp. pastoris (strain CCMP1986 / MED4): 5 reactions and 2 genes.
The model assigns no subsystems; reactions are grouped by the KEGG pathway of their KEGG reaction, so a group may be only a fragment of its pathway. Arrows are two-way because the pipeline did not curate directions.

1. trans-3-Chloro-2-propene-1-ol:NAD+ oxidoreductase, EC 1.1.1.1
   H(+) + NADH(2-) + trans-3-Chloroallyl aldehyde <-> 3-chloroprop-2-en-1-ol + NAD(+)  (intracellular)
   Genes: PMM1234

2. cis-3-chloro-2-propene-1-ol:NAD+ oxidoreductase, EC 1.1.1.1
   H(+) + NADH(2-) + cis-3-Chloroallyl aldehyde <-> cis-3-chloroprop-2-en-1-ol + NAD(+)  (intracellular)
   Genes: PMM1234

3. Chloroacetaldehyde:NAD+ oxidoreductase, EC 1.2.1.-, 1.2.1.3
   2 H(+) + NADH(2-) + chloroacetate <-> chloroacetaldehyde + H2O + NAD(+)  (intracellular)
   Genes: PMM0331

4. R05237, EC 1.2.1.3
   H2O + trans-3-Chloroallyl aldehyde <-> 2 H(+) + 3-chloroacrylate  (intracellular)
   Genes: PMM0331

5. R05238, EC 1.2.1.3
   H2O + cis-3-Chloroallyl aldehyde <-> 2 H(+) + cis-3-Chloroacrylic acid  (intracellular)
   Genes: PMM0331

Genes: PMM1234, PMM0331

Subsystem: Chloroalkane and chloroalkene degradation